Reactions with no subsystem in an organism or community that the file does not name
Subsystem of bg11-EX_photon_e:95.61-control_28Context_Model (extrevaro/e-merlin), a genome-scale metabolic model of an organism or community that the file does not name. It holds 1 reaction and 2 genes.

- 2 H+ + 2 Reduced ferredoxin + Oxidized thioredoxin => 2 Oxidized ferredoxin + Reduced thioredoxin in the cytosol. Ferredoxin thioredoxin reductase (EC 1.8.7.2), encoded by SGL_RS14680 and SGL_RS14935.